One subsystem of SR_RA_Cellulose (itsamit/BovineGut), a genome-scale metabolic model of an organism or community that the file does not name: 12 reactions and 17 genes.
The model file names no subsystems; reactions are grouped by the subsystem or pathway that their identifiers have in BiGG, VMH, KEGG or MetaCyc, so a group may be only a fragment of its pathway.

reaction | equation | compartment | EC | gene rule | PMID
N-Acetyl-beta-alanine amidohydrolase | N-Acetyl-beta-alanine + H2O <-> beta-Alanine + Acetate | c0sr | 3.5.1.21 | fig|6666666.1104745.peg.1446 | -
beta alanine 2 oxoglutarate aminotransferase | 2-Oxoglutarate + beta-Alanine <-> L-Glutamate + 3-Oxopropanoate | c0sr | 2.6.1.19, 2.6.1.55 | fig|6666666.1104745.peg.1816 | -
Pantoate beta alanine ligase AMP forming | ATP + beta-Alanine + Pantoate <-> PPi + AMP + 2 H+ + PAN | c0sr | 6.3.2.1 | fig|6666666.1104745.peg.1853 | -
3-Hydroxypropionyl-CoA hydro-lyase | 3-Hydroxypropanoyl-CoA <-> Acrylyl-CoA + H2O | c0sr | 4.2.1.116, 4.2.1.17 | fig|6666666.1104745.peg.365 | -
beta alanyl CoA ammonia lyase acryloyl CoA forming | beta-Alanyl-CoA <-> NH3 + Acrylyl-CoA | c0sr | 4.3.1.6 | fig|6666666.1104745.peg.2880 | -
L aspartate 1 carboxy lyase beta alanine forming | L-Aspartate + H+ -> CO2 + beta-Alanine | c0sr | 4.1.1.11, 4.1.1.15 | fig|6666666.1104745.peg.1854 or fig|6666666.1104745.peg.1553 or fig|6666666.1104745.peg.694 | -
N-Acetyl-beta-alanine amidohydrolase | N-Acetyl-beta-alanine + H2O <-> beta-Alanine + Acetate | c0ra | 3.5.1.21 | fig|6666666.1104744.peg.2795 | -
beta alanine 2 oxoglutarate aminotransferase | 2-Oxoglutarate + beta-Alanine <-> L-Glutamate + 3-Oxopropanoate | c0ra | 2.6.1.19, 2.6.1.55 | fig|6666666.1104744.peg.462 or fig|6666666.1104744.peg.461 | -
Pantoate beta alanine ligase AMP forming | Pantoate + ATP + beta-Alanine -> PPi + AMP + 2 H+ + PAN | c0ra | 6.3.2.1 | fig|6666666.1104744.peg.2736 | -
3-Hydroxypropionyl-CoA hydro-lyase | 3-Hydroxypropanoyl-CoA <-> Acrylyl-CoA + H2O | c0ra | 4.2.1.116, 4.2.1.17 | fig|6666666.1104744.peg.2088 | -
beta alanyl CoA ammonia lyase acryloyl CoA forming | beta-Alanyl-CoA <-> NH3 + Acrylyl-CoA | c0ra | 4.3.1.6 | fig|6666666.1104744.peg.2238 | -
L aspartate 1 carboxy lyase beta alanine forming | L-Aspartate + H+ -> CO2 + beta-Alanine | c0ra | 4.1.1.11, 4.1.1.15 | fig|6666666.1104744.peg.2737 or fig|6666666.1104744.peg.2994 or fig|6666666.1104744.peg.1341 | -

Genes: fig|6666666.1104745.peg.1446, fig|6666666.1104745.peg.365, fig|6666666.1104745.peg.1816, fig|6666666.1104745.peg.2880, fig|6666666.1104745.peg.1854, fig|6666666.1104745.peg.1553, fig|6666666.1104745.peg.694, fig|6666666.1104745.peg.1853, fig|6666666.1104744.peg.2795, fig|6666666.1104744.peg.2088, fig|6666666.1104744.peg.462, fig|6666666.1104744.peg.461, fig|6666666.1104744.peg.2238, fig|6666666.1104744.peg.2737, fig|6666666.1104744.peg.2994, fig|6666666.1104744.peg.1341, fig|6666666.1104744.peg.2736

Subsystem: beta-Alanine metabolism